Hyphomicrobium-nitrativorans (paromita98/RECONSTRUCTION-OF-GENOME-SCALE-METABOLIC-MODEL): polyphosphate metabolism
Organism: Hyphomicrobium nitrativorans
3 reactions and 1 gene.

1. polyphosphate kinase, EC 2.7.4.1
   ATP + PPi ⇌ ADP + Triphosphate  (cytosol)
   Genes: NC_022997_1_1379571_1381724

2. Guanosine 3'-diphosphate 5'-triphosphate 5'-phosphohydrolase, EC 3.6.1.11
   H2O + Guanosine 5'-triphosphate,3'-diphosphate → H+ + Phosphate + Guanosine 3',5'-bis(diphosphate)  (cytosol)

3. polyphosphate kinase, EC 2.7.4.1
   ATP + Phosphate → ADP + PPi  (cytosol)
   Genes: NC_022997_1_1379571_1381724